Carotenoid biosynthesis in an organism or community that the file does not name
Subsystem of ModelinRefCondition_pram_c (bgoli/cbmpy-dev), a genome-scale metabolic model of an organism or community that the file does not name. It holds 13 reactions.
The model file names no subsystems; reactions are grouped by the subsystem or pathway that their identifiers have in BiGG, VMH, KEGG or MetaCyc, so a group may be only a fragment of its pathway.

- 2 Geranylgeranyl diphosphate → Diphosphate + Prephytoene diphosphate in the cytosol. Geranylgeranyl-diphosphate_geranylgeranyl-diphosphate geranylgeranyltransferase (EC 2.5.1.32, 2.5.1.99), no gene assigned.
- Prephytoene diphosphate → Diphosphate + Phytoene in the cytosol. prephytoene diphosphate_geranylgeranyl-diphosphategeranylgeranyltransferase, no gene assigned.
- NAD+ + Phytoene → H+ + NADH + Phytofluene in the cytosol. Phytoene dehydrogenase, no gene assigned.
- NADP+ + Phytofluene → H+ + NADPH + zeta-Carotene in the cytosol. Phytofluene dehydrogenase(2), no gene assigned.
- H+ + O2 + NADPH + zeta-Carotene → 2 H2O + NADP+ + Neurosporene in the cytosol. zeta-carotene desaturase, no gene assigned.
- H+ + O2 + NADPH + Neurosporene → 2 H2O + NADP+ + Lycopene in the cytosol. zeta-carotene desaturase(2), no gene assigned.
- Lycopene → gamma-Carotene in the cytosol. Lycopene cyclase (EC 5.5.1.19), no gene assigned.
- gamma-Carotene → beta-Carotene in the cytosol. gamma carotene bcyclase (EC 5.5.1.19), no gene assigned.
- O2 + beta-Carotene → H2O + Echinenone in the cytosol. beta-carotene ketolase (EC 1.13.99, 1.14.99), no gene assigned.
- H+ + O2 + NADPH + beta-Carotene → H2O + NADP+ + beta-Cryptoxanthin in the cytosol. beta-carotene hydroxylase, no gene assigned.
- H+ + O2 + NADPH + beta-Cryptoxanthin → H2O + NADP+ + Zeaxanthin in the cytosol. beta-carotene hydroxylase, no gene assigned.
- NAD+ + Phytofluene → H+ + NADH + zeta-Carotene in the cytosol. Phytofluene dehydrogenase, no gene assigned.
- NADP+ + Phytoene → H+ + NADPH + Phytofluene in the cytosol. Phytoene dehydrogenase(2), no gene assigned.